585528.15 (emmamglass/bacterialvaginosis_interactions): Carbon fixation in photosynthetic organisms
Organism: Gardnerella vaginalis ATCC 14018 = JCM 11026
3 reactions and 3 genes.
The model file names no subsystems; reactions are grouped by the subsystem or pathway that their identifiers have in BiGG, VMH, KEGG or MetaCyc, so a group may be only a fragment of its pathway.
The model names genes by KEGG entries, such as gvg:HMPREF0421_20576. These are probably homologs, not this organism's own genes.

1. D-fructose-6-phosphate D-erythrose-4-phosphate-lyase (adding phosphate, acetyl-phosphate-forming) (rxn15060_c), EC 4.1.2.22
   6-O-phosphonato-beta-D-fructofuranose + Phosphate → Acetylphosphate + D-Erythrose4-phosphate + H2O  (cytosol)
   Genes: gvg:HMPREF0421_20576

2. Sedoheptulose 1,7-Bisphosphate D-Glyceraldehyde-3-Phosphate-Lyase (rxn31868_c), EC 4.1.2.-, 4.1.2.13
   Glycerone-phosphate + D-Erythrose4-phosphate ⇌ Sedoheptulose 1,7-bisphosphate  (cytosol)
   Genes: gvg:HMPREF0421_20056

3. Transketolase, Putative (rxn31366_c), EC 2.2.1.1
   D-fructose-6-phosphate + Glyceraldehyde3-phosphate ⇌ D-Xylulose5-phosphate + D-Erythrose4-phosphate  (cytosol)
   Genes: gvg:HMPREF0421_20791